# Cardiolipin Biosynthesis CL(14:1(11Z)/15:1(11Z)/18:1(11Z)/23:1(11Z)) (PW009864)

Organism: Saccharomyces cerevisiae S288C
Source: YMDB

## Proteins
Probable 1-acyl-sn-glycerol-3-phosphate acyltransferase (SLC1, YDL052C, P33333); Glycerol-3-phosphate O-acyltransferase 1 (GPT1, YBL011W, P32784); Glycerol-3-phosphate O-acyltransferase 2 (GPT2, YKR067W, P36148); Lysophospholipid acyltransferase (ALE1, YOR175C, Q08548); CDP-diacylglycerol--glycerol-3-phosphate 3-phosphatidyltransferase (PGS1, YCL004W, P25578); Phosphatidate cytidylyltransferase (CDS1, YBR029C, P38221); Cardiolipin synthase (CRD1, YDL142C, Q07560); Lipase 5 (TGL5, YOR081C, Q12043); Lipase 4 (TGL4, YKR089C, P36165); Phosphatidylglycerophosphatase GEP4, mitochondrial (GEP4, YHR100C, P38812); Taz1p (N1NWI7); Cld1p (N1P9W4); Mitochondrial distribution and morphology protein 35 (MDM35, YKL053C-A, O60200); Mitochondrial distribution and morphology protein 10 (MDM10, YAL010C, P18409); Maintenance of mitochondrial morphology protein 1 (MMM1, YLL006W, P41800); Mitochondrial distribution and morphology protein 34 (MDM34, YGL219C, P53083); Phosphatidate cytidylyltransferase, mitochondrial (TAM41, YGR046W, P53230); Protein UPS1, mitochondrial (UPS1, YLR193C, Q05776); Lysophosphatidic acid:oleoyl-CoA acyltransferase 1 (LOA1, YPR139C, Q06508); Mitochondrial distribution and morphology protein 12 (MDM12, YOL009C, Q92328)

## Metabolites
Coenzyme A; Glycerol 3-phosphate; Pyrophosphate; LPA(16:0/0:0); Cytidine triphosphate; Palmityl-CoA; Dihydroxyacetone phosphate; Cytidine monophosphate; NADPH; NADP; hexadec-2-enoyl-CoA; palmitoyl-CoA; hydron; water; phosphate; PA(16:0/16:1(9Z)); CL(14:1(11Z)/15:1(11Z)/18:1(11Z)/23:1(11Z)); 1-MLCL(0:0/16:0/16:0/16:0); 2-MLCL(16:0/16:0/16:0/0:0); CDP-DG(14:1(11Z)/15:1(11Z)); CDP-DG(18:1(11Z)/23:1(11Z)); PA(14:1(11Z)/15:1(11Z)); PGP(16:0/16:0); PG(16:0/16:0); Glycerone phosphate

## Reactions of these enzymes among the pathway's metabolites
1. PA(14:1(11Z)/15:1(11Z)) + Hydrogen Ion + Cytidine triphosphate => Pyrophosphate + CDP-DG(14:1(11Z)/15:1(11Z)); enzyme: Phosphatidate cytidylyltransferase (CDS1), Phosphatidate cytidylyltransferase, mitochondrial (TAM41)
2. CDP-DG(14:1(11Z)/15:1(11Z)) + Glycerol 3-phosphate => PGP(16:0/16:0) + Hydrogen Ion + Cytidine monophosphate; enzyme: CDP-diacylglycerol--glycerol-3-phosphate 3-phosphatidyltransferase (PGS1)
3. PGP(16:0/16:0) + water => phosphate + PG(16:0/16:0); enzyme: Phosphatidylglycerophosphatase GEP4, mitochondrial (GEP4)
4. PG(16:0/16:0) + CDP-DG(18:1(11Z)/23:1(11Z)) => Cytidine monophosphate + Hydrogen Ion + CL(14:1(11Z)/15:1(11Z)/18:1(11Z)/23:1(11Z)); enzyme: Cardiolipin synthase (CRD1)
5. CL(14:1(11Z)/15:1(11Z)/18:1(11Z)/23:1(11Z)) => 1-MLCL(0:0/16:0/16:0/16:0); enzyme: Cld1p (N1P9W4)
6. 2-MLCL(16:0/16:0/16:0/0:0) => CL(14:1(11Z)/15:1(11Z)/18:1(11Z)/23:1(11Z)); enzyme: Taz1p (N1NWI7)